Membrane Metabolism in Halomonas
Subsystem of HalomonasModelFBC (EnuhBlaise/Halomonas-elongata-Genome-Scale-Model), a genome-scale metabolic model of Halomonas. It holds 9 reactions and 1 gene.
The model file names no subsystems; reactions are grouped by the subsystem or pathway that their identifiers have in BiGG, VMH, KEGG or MetaCyc, so a group may be only a fragment of its pathway.

reaction | equation | compartment | EC | gene rule | PMID
FASm220 | 3 H+ + (S)-Methylmalonyl-CoA + 2 NADPH + Arachidic acid => CO2 + CoA + H2O + 2 NADP+ + Methyl behenic acid | cytosol | - | fig_2745_489_peg_1585 | -
FASm240 | 3 H+ + (S)-Methylmalonyl-CoA + 2 NADPH + Methyl behenic acid => CO2 + CoA + H2O + 2 NADP+ + Dimethyl lignoceric acid | cytosol | - | fig_2745_489_peg_1585 | -
FASm260 | 3 H+ + (S)-Methylmalonyl-CoA + 2 NADPH + Dimethyl lignoceric acid => CO2 + CoA + H2O + 2 NADP+ + Tri-methyl hexacosanoate | cytosol | - | fig_2745_489_peg_1585 | -
FASm280 | 3 H+ + (S)-Methylmalonyl-CoA + 2 NADPH + Tri-methyl hexacosanoate => CO2 + CoA + H2O + 2 NADP+ + Tetra-methyl octacosanoate | cytosol | - | fig_2745_489_peg_1585 | -
PDIMAS | 2 H+ + 2 Tetra-methyl octacosanoate + Phthiocerol A => 2 H2O + Phthiocerol dimycocerosate A (Mtb) | cytosol | - | - | -
PREPTHS | 14 H+ + 2 Malonyl-CoA + 2 (S)-Methylmalonyl-CoA + 10 NADPH + Eicosanoyl-ACP (n-C20:0) => 2 CO2 + 4 CoA + 5 H2O + 10 NADP+ + Phthiocerol precursor bound ACP | cytosol | - | fig_2745_489_peg_1585 | -
PREPHACPH | H2O + Phthiocerol precursor bound ACP => Acyl carrier protein + H+ + Phthiocerol precursor | cytosol | - | - | -
PHTHDLS | H+ + Phthiocerol precursor => CO2 + Phthiodolone | cytosol | - | - | -
PHTHS | S-Adenosyl-L-methionine + NADPH + Phthiodolone => S-Adenosyl-L-homocysteine + NADP+ + Phthiocerol A | cytosol | - | - | -